One subsystem of KBase model GCF_001021385.1, a genome-scale metabolic model of Mycobacterium sp. EPa45: 6 reactions and 7 genes.
The model file names no subsystems; reactions are grouped by the subsystem or pathway that their identifiers have in BiGG, VMH, KEGG or MetaCyc, so a group may be only a fragment of its pathway.

- H2O + NAD + D-Erythrose4-phosphate -> NADH + 2 H+ + 4-Phosphoerythronate in the cytosol. D-erythrose 4-phosphate:NAD+ oxidoreductase (EC 1.2.1.72), encoded by AB431_RS13400.
- H2O + O2 + Pyridoxamine phosphate -> NH3 + Pyridoxal phosphate + H2O2 in the cytosol. Pyridoxamine-5'-phosphate:oxygen oxidoreductase (deaminating) (EC 1.4.3.5), encoded by AB431_RS24560.
- H2O + 4-(Phosphonooxy)-threonine -> Phosphate + 4-Hydroxy-L-threonine in the cytosol. O-Phospho-4-hydroxy-L-threonine phospho-lyase (adding water) (EC 4.2.3.1), encoded by AB431_RS22285 and AB431_RS16615.
- L-Glutamine + Glyceraldehyde3-phosphate + D-Ribulose5-phosphate -> 3 H2O + Phosphate + Pyridoxal phosphate + L-Glutamate + H+ in the cytosol. Pyridoxal 5-phosphate synthase, encoded by AB431_RS12550 or AB431_RS12540.
- 2-Oxoglutarate + 4-(Phosphonooxy)-threonine <-> L-Glutamate + 2-Oxo-3-hydroxy-4-phosphobutanoate in the cytosol. O-Phospho-4-hydroxy-L-threonine:2-oxoglutarate aminotransferase (EC 2.6.1.52), encoded by AB431_RS24590.
- O2 + Pyridoxine phosphate -> Pyridoxal phosphate + H2O2 in the cytosol. Pyridoxine 5-phosphate:oxygen oxidoreductase (deaminating) (EC 1.4.3.5), encoded by AB431_RS24560.

Subsystem: Vitamin B6 metabolism